Lactobacillus brevis TMW 1.6 (Tjmoutinho/Lactobacillus), a genome-scale metabolic model of Levilactobacillus brevis: subsystems with one or two reactions
The model file names no subsystems; reactions are grouped by the subsystem or pathway that their identifiers have in BiGG, VMH, KEGG or MetaCyc, so a group may be only a fragment of its pathway.

- H2O + Isochorismate -> Pyruvate + 2,3-Dihydroxy-2,3-dihydrobenzoate in the cytosol. Isochorismate pyruvate-hydrolase (EC 3.3.2.1), encoded by 1580__SBML_DOT3SBML_DOT__peg_._205.
Subsystem: Biosynthesis of siderophore group nonribosomal peptides

- S-Ribosylhomocysteine -> Homocysteine + 4-5-dihydroxy-2-3-pentanedione in the cytosol. S-ribosylhomocysteine lyase (EC 4.4.1.21), encoded by 1580__SBML_DOT3SBML_DOT__peg_._1141.
Subsystem: S-adenosyl-L-methionine cycle I

- D-arabino-6-Phospho-hex-3-ulose <-> D-fructose-6-phosphate in the cytosol. D-arabino-hex-3-ulose-6-phosphate isomerase (EC 5.3.1.27), encoded by 1580__SBML_DOT3SBML_DOT__peg_._1034 or 1580__SBML_DOT3SBML_DOT__peg_._1305.
- ATP + D-fructose-6-phosphate <-> ADP + H+ + D-fructose-1,6-bisphosphate in the cytosol. ATP:D-fructose-6-phosphate 1-phosphotransferase (EC 2.7.1.11), encoded by 1580__SBML_DOT3SBML_DOT__peg_._2176 or 1580__SBML_DOT3SBML_DOT__peg_._640.
Subsystem: Methane metabolism

- D-Arabinose5-phosphate <-> D-Ribulose5-phosphate in the cytosol. D-arabinose-5-phosphate aldose-ketose-isomerase (EC 5.3.1.13), encoded by 1580__SBML_DOT3SBML_DOT__peg_._1157 or 1580__SBML_DOT3SBML_DOT__peg_._1363.
Subsystem: superpathway of (Kdo)2-lipid A biosynthesis

- H2O + PPi -> 2 Phosphate + H+ in the cytosol. diphosphate phosphohydrolase (EC 3.6.1.1), encoded by 1580__SBML_DOT3SBML_DOT__peg_._347.
Subsystem: (aminomethyl)phosphonate degradation

- CTP + Ciliatine <-> PPi + H+ + CMPciliatine in the cytosol. CTP:ethanolamine-phosphate cytidylyltransferase (EC 2.7.7.14), encoded by 1580__SBML_DOT3SBML_DOT__peg_._98.
Subsystem: Phosphonate and phosphinate metabolism

- D-Mucic acid -> H2O + 5-Dehydro-4-deoxy-D-glucarate in the cytosol. galactarate hydro-lyase (5-dehydro-4-deoxy-D-glucarate-forming) (EC 4.2.1.42), encoded by 1580__SBML_DOT3SBML_DOT__peg_._2245 or 1580__SBML_DOT3SBML_DOT__peg_._2248.
- Phosphate + H+ + GDP-L-galactose <-> GDP + L-Galactose 1-phosphate in the cytosol. rxn07493 (EC 2.7.7.-, 2.7.7.69), encoded by 1580__SBML_DOT3SBML_DOT__peg_._374.
Subsystem: Ascorbate and aldarate metabolism

- NAD + 2-Deoxy-D-gluconate <-> NADH + H+ + 3-Dehydro-2-deoxy-D-gluconate in the cytosol. 2-deoxy-D-gluconate 3-dehydrogenase (EC 1.1.1.125), encoded by 1580__SBML_DOT3SBML_DOT__peg_._1156 or 1580__SBML_DOT3SBML_DOT__peg_._1381.
Subsystem: 2-deoxy-D-glucose 6-phosphate degradation

- H2O + Inositol 1-phosphate -> Phosphate + L-Inositol in the cytosol. 1D-myo-Inositol 1-phosphate phosphohydrolase (EC 3.1.3.25), encoded by 1580__SBML_DOT3SBML_DOT__peg_._523.
- H2O + Inositol 4-phosphate -> Phosphate + L-Inositol in the cytosol. 1D-myo-Inositol 4-phosphate phosphohydrolase (EC 3.1.3.25), encoded by 1580__SBML_DOT3SBML_DOT__peg_._523.
Subsystem: Inositol phosphate metabolism

- H2O + NAD + beta-Alanopine <-> NADH + Pyruvate + H+ + beta-Alanine in the cytosol. N-(D-1-carboxyethyl)-beta-alanine:NAD+ oxidoreductase (beta-alanine-forming) (EC 1.5.1.26), encoded by 1580__SBML_DOT3SBML_DOT__peg_._371.
Subsystem: pyruvate fermentation to opines

- NAD + CoA + Acetaldehyde <-> NADH + Acetyl-CoA + H+ in the cytosol. acetaldehyde:NAD+ oxidoreductase (CoA-acetylating) (EC 1.2.1.10), encoded by 1580__SBML_DOT3SBML_DOT__peg_._1370 or 1580__SBML_DOT3SBML_DOT__peg_._1887.
- NAD + 4 H+ + (3S)-3-Hydroxyadipyl-CoA <-> NADH + 3-Oxoadipyl-CoA in the cytosol. (S)-3-hydroxyacyl-CoA:NAD+ oxidoreductase (EC 1.1.1.157, 1.1.1.35), encoded by 1580__SBML_DOT3SBML_DOT__peg_._882 or 1580__SBML_DOT3SBML_DOT__peg_._882.
Subsystem: Phenylalanine metabolism

- H2O + 2 H+ + Citrulline <-> CO2 + NH3 + Ornithine in the cytosol. L-Citrulline N5-carbamoyldihydrolase (EC 3.5.1.20), encoded by 1580__SBML_DOT3SBML_DOT__peg_._1719 or 1580__SBML_DOT3SBML_DOT__peg_._1929 or 1580__SBML_DOT3SBML_DOT__peg_._2081.
Subsystem: L-proline biosynthesis II (from arginine)

- UDP-N-acetyl-D-mannosamine + Undecaprenyl diphospho N-acetyl-glucosamine <-> UDP + N-Acetyl-beta-D-mannosaminyl-1,4-N-acetyl-D- glucosaminyldiphosphoundecaprenol in the cytosol. UDP-N-acetyl-D-mannosamine:N-acetyl-beta-D-glucosaminyldiphosphoundecaprenol beta-1,4-N-acetylmannosaminyltransferase (EC 2.4.1.187), encoded by 1580__SBML_DOT3SBML_DOT__peg_._933.
Subsystem: poly(ribitol phosphate) wall teichoic acid biosynthesis I (B. subtilis)

- S-Adenosyl-L-methionine + Cycloartenol <-> S-Adenosyl-homocysteine + H+ + 24-Methylenecycloartanol in the cytosol. rxn07312 (EC 2.1.1.41), encoded by 1580__SBML_DOT3SBML_DOT__peg_._372.
- S-Adenosyl-L-methionine + Zymosterol <-> S-Adenosyl-homocysteine + H+ + Fecosterol in the cytosol. S-Adenosyl-L-methionine:zymosterol C-methyltransferase (EC 2.1.1.41), encoded by 1580__SBML_DOT3SBML_DOT__peg_._372.
Subsystem: Steroid biosynthesis

- 2 Sucrose <-> D-Glucose + 1F-beta-D-Fructosylsucrose in the cytosol. sucrose:sucrose 1'-beta-D-fructosyltransferase (EC 2.4.1.99), encoded by 1580__SBML_DOT3SBML_DOT__peg_._932.
Subsystem: fructan biosynthesis

- Glycerol [cytosol] <-> Glycerol [extracellular]. glycerol transport in/out via diffusion reversible, encoded by 1580__SBML_DOT3SBML_DOT__peg_._2030 or 1580__SBML_DOT3SBML_DOT__peg_._2267.
Subsystem: glycerol degradation I

- ATP + Dephospho-CoA <-> Adenine + 2'-(5''-triphosphoribosyl)-3'-dephospho-CoA in the cytosol. ATP:3'-dephospho-CoA 5-triphosphoribosyltransferase (EC 2.4.2.52, 2.7.8.25), encoded by 1580__SBML_DOT3SBML_DOT__peg_._729.
Subsystem: citrate lyase activation

- L-Arginine + Glyceraldehyde3-phosphate <-> Phosphate + H+ + L-N2-(2-Carboxyethyl)arginine in the cytosol. rxn03762 (EC 2.5.1.66), encoded by 1580__SBML_DOT3SBML_DOT__peg_._718 or 1580__SBML_DOT3SBML_DOT__peg_._980.
Subsystem: Clavulanic acid biosynthesis

- NADP + 3-Hydroxybutanoyl-CoA <-> NADPH + 2 H+ + Acetoacetyl-CoA in the cytosol. (S)-3-Hydroxybutanoyl-CoA:NADP+ oxidoreductase (EC 1.1.1.157, 1.1.1.36), encoded by 1580__SBML_DOT3SBML_DOT__peg_._882.
Subsystem: acetyl-CoA fermentation to butanoate II

- H2O + Acetyl-CoA + Acetoacetyl-CoA -> CoA + H+ + HMG-CoA in the cytosol. acetyl-CoA:acetoacetyl-CoA C-acetyltransferase (thioester-hydrolysing, carboxymethyl-forming) (EC 2.3.3.10, 4.1.3.5), encoded by 1580__SBML_DOT3SBML_DOT__peg_._482.
Subsystem: Synthesis and degradation of ketone bodies

- NADP + Shikimate <-> NADPH + H+ + 3-Dehydroshikimate in the cytosol. Shikimate:NADP+ 3-oxidoreductase (EC 1.1.1.25, 1.1.1.282), encoded by 1580__SBML_DOT3SBML_DOT__peg_._1972.
Subsystem: Phenylalanine, tyrosine and tryptophan biosynthesis

- D-Glucose [extracellular] + H+ [extracellular] <-> D-Glucose [cytosol] + H+ [cytosol]. D-glucose transport in via proton symport, encoded by 1580__SBML_DOT3SBML_DOT__peg_._2298 or 1580__SBML_DOT3SBML_DOT__peg_._365.
Subsystem: 1,3-propanediol biosynthesis (engineered)

- 2 GSH + 15(S)-HPETE <-> H2O + Oxidized glutathione + 15(S)-HETE in the cytosol. Glutathione: 15-HPETE oxidoreductase (EC 1.11.1.9), encoded by 1580__SBML_DOT3SBML_DOT__peg_._1867.
- 2 GSH + 5(S)-HPETE <-> H2O + Oxidized glutathione + 5-HETE in the cytosol. Glutathione: 5-HPETE oxidoreductase (EC 1.11.1.9), encoded by 1580__SBML_DOT3SBML_DOT__peg_._1867.
Subsystem: Arachidonic acid metabolism

- CMP + 2 H+ + Plasmenylethanolamine <-> CDPethanolamine + 1-Alkenyl-2-acylglycerol in the cytosol. rxn07261 (EC 2.7.8.1), encoded by 1580__SBML_DOT3SBML_DOT__peg_._572.
- CDPethanolamine + 1-Alkyl-2-acylglycerol <-> CMP + 2 H+ + 1-Alkyl-2-acylglycerophosphoethanolamine in the cytosol. CDPethanolamine:1-alkyl-2-acylglycerol ethanolaminephosphotransferase (EC 2.7.8.1), encoded by 1580__SBML_DOT3SBML_DOT__peg_._572.
Subsystem: Ether lipid metabolism

- ATP + Lipoate <-> PPi + Lipoyl-AMP in the cytosol. ATP:lipoate adenylyltransferase (EC 2.7.7.63), encoded by 1580__SBML_DOT3SBML_DOT__peg_._1309 or 1580__SBML_DOT3SBML_DOT__peg_._1941 or 1580__SBML_DOT3SBML_DOT__peg_._2230.
Subsystem: Lipoic acid metabolism

- UDP-galactose + Undecaprenylphosphate <-> UMP + alpha-D-Galactosyl-diphosphoundecaprenol in the cytosol. UDP galactose:undecaprenyl-phosphate galactose phosphotransferase (EC 2.7.8.6), encoded by 1580__SBML_DOT3SBML_DOT__peg_._2235.
Subsystem: succinoglycan biosynthesis

- H+ + Selenophosphate + L-Seryl-tRNA(Sec) <-> Phosphate + L-Selenocysteinyl-tRNA(Sec) in the cytosol. selenophosphate:L-seryl-tRNASec selenium transferase (EC 2.9.1.1), encoded by 1580__SBML_DOT3SBML_DOT__peg_._1947 or 1580__SBML_DOT3SBML_DOT__peg_._811.
Subsystem: Selenocompound metabolism

- 2-Oxo-6-aminocaproate -> H2O + H+ + delta1-Piperideine-2-carboxylate in the cytosol. 6-Amino-2-oxohexanoate cyclation, no gene assigned.
- H2O + NADP + Lysopine <-> NADPH + Pyruvate + L-Lysine + H+ in the cytosol. N2-(D-1-carboxylethyl)-L-lysine:NADP+ oxidoreductase (L-lysine-forming) (EC 1.5.1.16), encoded by 1580__SBML_DOT3SBML_DOT__peg_._936.
Subsystem: Lysine degradation

- NAD + trans-3-Chloro-2-propene-1-ol <-> NADH + H+ + 3-Chloroallyl aldehyde in the cytosol. trans-3-Chloro-2-propene-1-ol:NAD+ oxidoreductase (EC 1.1.1.1), encoded by 1580__SBML_DOT3SBML_DOT__peg_._107 or 1580__SBML_DOT3SBML_DOT__peg_._1228 or 1580__SBML_DOT3SBML_DOT__peg_._1370 or 1580__SBML_DOT3SBML_DOT__peg_._1569 or 1580__SBML_DOT3SBML_DOT__peg_._1704 or 1580__SBML_DOT3SBML_DOT__peg_._266.
- NAD + cis-3-Chloro-2-propene-1-ol <-> NADH + H+ + cis-3-Chloroallyl aldehyde in the cytosol. cis-3-Chloro-2-propene-1-ol:NAD+ oxidoreductase (EC 1.1.1.1), encoded by 1580__SBML_DOT3SBML_DOT__peg_._107 or 1580__SBML_DOT3SBML_DOT__peg_._1228 or 1580__SBML_DOT3SBML_DOT__peg_._1370 or 1580__SBML_DOT3SBML_DOT__peg_._1569 or 1580__SBML_DOT3SBML_DOT__peg_._1704 or 1580__SBML_DOT3SBML_DOT__peg_._266.
Subsystem: Chloroalkane and chloroalkene degradation

- S-Adenosyl-L-methionine + Apigenin <-> S-Adenosyl-homocysteine + H+ + Acacetin in the cytosol. S-Adenosyl-L-methionine:5,7,4'-trihydroxyflavone 4'-O-methyltransferase (EC 2.1.1.75), encoded by 1580__SBML_DOT3SBML_DOT__peg_._1813 or 1580__SBML_DOT3SBML_DOT__peg_._438.
Subsystem: Flavone and flavonol biosynthesis

- Isopentenyldiphosphate + Farnesyldiphosphate -> PPi + H+ + trans,trans,cis-Geranylgeranyl diphosphate in the cytosol. Farnesyl diphosphate:Isopentenyl diphosphate farnesyl cistransferase (EC 2.5.1.-), encoded by 1580__SBML_DOT3SBML_DOT__peg_._463.
Subsystem: rubber biosynthesis

- H2O + NADP + Nitrite <-> NADPH + H+ + Nitrate in the cytosol. nitrite:NADP+ oxidoreductase (EC 1.7.1.2, 1.7.1.3), encoded by 1580__SBML_DOT3SBML_DOT__peg_._1266.
Subsystem: Nitrogen metabolism

- DMAPP + Leachianone G <-> PPi + H+ + Sophoraflavanone G in the cytosol. dimethylallyl-diphosphate:leachianone-G 2''-dimethylallyltransferase (EC 2.5.1.71), encoded by 1580__SBML_DOT3SBML_DOT__peg_._133.
- DMAPP + Naringenin <-> PPi + H+ + Flavaprenin in the cytosol. dimethylallyl-diphosphate:naringenin 8-dimethylallyltransferase (EC 2.5.1.70), encoded by 1580__SBML_DOT3SBML_DOT__peg_._2255.
Subsystem: sophoraflavanone G biosynthesis

- NAD + (2-Naphthyl)methanol <-> NADH + H+ + 2-Naphthaldehyde in the cytosol. (2-naphthyl)methanol:NAD+ oxidoreductase (EC 1.1.1.1), encoded by 1580__SBML_DOT3SBML_DOT__peg_._107 or 1580__SBML_DOT3SBML_DOT__peg_._1228 or 1580__SBML_DOT3SBML_DOT__peg_._1370 or 1580__SBML_DOT3SBML_DOT__peg_._1569 or 1580__SBML_DOT3SBML_DOT__peg_._1704 or 1580__SBML_DOT3SBML_DOT__peg_._266.
- NAD + 1-Naphthalenemethanol <-> NADH + H+ + 1-Naphthaldehyde in the cytosol. 1-hydroxymethylnaphthalene:NAD+ oxidoreductase (EC 1.1.1.1), encoded by 1580__SBML_DOT3SBML_DOT__peg_._107 or 1580__SBML_DOT3SBML_DOT__peg_._1228 or 1580__SBML_DOT3SBML_DOT__peg_._1370 or 1580__SBML_DOT3SBML_DOT__peg_._1569 or 1580__SBML_DOT3SBML_DOT__peg_._1704 or 1580__SBML_DOT3SBML_DOT__peg_._266.
Subsystem: Naphthalene degradation

- NAD + 6-Phospho-D-gluconate <-> NADH + CO2 + D-Ribulose5-phosphate in the cytosol. rxn11040 (EC 1.1.1.343, 1.1.1.44), encoded by 1580__SBML_DOT3SBML_DOT__peg_._1345 or 1580__SBML_DOT3SBML_DOT__peg_._1401.
Subsystem: heterolactic fermentation

- ADP [cytosol] + Phosphate [cytosol] + 4 H+ [extracellular] <-> H2O [cytosol] + ATP [cytosol] + 3 H+ [cytosol]. F(1)-ATPase (EC 3.6.3.14, 7.1.2.2), encoded by 1580__SBML_DOT3SBML_DOT__peg_._720 and 1580__SBML_DOT3SBML_DOT__peg_._721 and 1580__SBML_DOT3SBML_DOT__peg_._722 and 1580__SBML_DOT3SBML_DOT__peg_._723 and 1580__SBML_DOT3SBML_DOT__peg_._724.
Subsystem: ATP biosynthesis

- Phosphate + D-fructose-6-phosphate -> H2O + Acetylphosphate + D-Erythrose4-phosphate in the cytosol. D-fructose-6-phosphate D-erythrose-4-phosphate-lyase (adding phosphate; acetyl-phosphate-forming) (EC 4.1.2.22), encoded by 1580__SBML_DOT3SBML_DOT__peg_._994.
- D-fructose-6-phosphate + Glyceraldehyde3-phosphate <-> D-Xylulose5-phosphate + D-Erythrose4-phosphate in the cytosol. D-Fructose 6-phosphate:D-glyceraldehyde-3-phosphate glycolaldehyde transferase (EC 2.2.1.1), encoded by 1580__SBML_DOT3SBML_DOT__peg_._540 or 1580__SBML_DOT3SBML_DOT__peg_._617.
Subsystem: Carbon fixation in photosynthetic organisms

- L-Alanine <-> D-Alanine in the cytosol. alanine racemase (EC 5.1.1.1), encoded by 1580__SBML_DOT3SBML_DOT__peg_._957 or 1580__SBML_DOT3SBML_DOT__peg_._621.
- ATP + 2 D-Alanine -> ADP + Phosphate + H+ + Ala-Ala in the cytosol. D-AlanineD-Alanine ligase (ADP-forming) (EC 6.3.2.4), no gene assigned.
Subsystem: D-Alanine metabolism

- L-Malate <-> H2O + Fumarate in the cytosol. (S)-malate hydro-lyase (fumarate-forming) (EC 4.2.1.2), encoded by 1580__SBML_DOT3SBML_DOT__peg_._764.
Subsystem: Citrate cycle (TCA cycle)

- CTP + KDO -> PPi + H+ + CMP-KDO in the cytosol. CTP:3-deoxy-D-manno-octulosonate cytidylyltransferase (EC 2.7.7.38), encoded by 1580__SBML_DOT3SBML_DOT__peg_._462.
Subsystem: Lipopolysaccharide biosynthesis

- D-Lactate + Ubiquinone-8 -> Pyruvate + Ubiquinol-8 in the cytosol. D-lactate dehydrogenase (EC 1.1.-.-, 1.1.2.4, 1.1.5.-), encoded by 1580__SBML_DOT3SBML_DOT__peg_._1289 or 1580__SBML_DOT3SBML_DOT__peg_._470.
Subsystem: superpathway of methylglyoxal degradation

- NADH + H+ + Ubiquinone-8 -> NAD + Ubiquinol-8 in the cytosol. dihydronicotinamide adenine dinucleotide-coenzyme Q reductase (EC 1.6.5.2, 1.6.5.3, 1.6.5.9), encoded by 1580__SBML_DOT3SBML_DOT__peg_._1165.
Subsystem: aerobic respiration I (cytochrome c)

- H2O + 2'-Hydroxybiphenyl-2-sulfinate <-> Sulfite + 2-Biphenylol in the cytosol. 2'-hydroxybiphenyl-2-sulfinate sulfohydrolase (EC 3.13.1.3), encoded by 1580__SBML_DOT3SBML_DOT__peg_._1666.
Subsystem: dibenzothiophene desulfurization

- H2O + 3-Ketolactose <-> beta-D-Glucose + 3-Keto-beta-D-galactose in the cytosol. 3-Ketolactose galactohydrolase (EC 3.2.1.23), encoded by 1580__SBML_DOT3SBML_DOT__peg_._1245.
Subsystem: lactose degradation II

- NAD + 3-Hydroxy-5-methylhex-4-enoyl-CoA <-> NADH + H+ + 5-Methyl-3-oxo-4-hexenoyl-CoA in the cytosol. 3-hydroxy-5-methylhex-4-enoyl-CoA:NAD+ oxidoreductase (EC 1.1.1.35), encoded by 1580__SBML_DOT3SBML_DOT__peg_._882.
Subsystem: Geraniol degradation

- NAD + (Hydroxymethylphenyl)succinyl-CoA <-> NADH + H+ + Benzoylsuccinyl-CoA in the cytosol. (3S)-3-Hydroxyacyl-CoA:NAD+ oxidoreductase (EC 1.1.1.35), encoded by 1580__SBML_DOT3SBML_DOT__peg_._882.
Subsystem: Toluene degradation

- Violaxanthin <-> Neoxanthin in the cytosol. violaxanthin-neoxanthin isomerase (epoxide-opening) (EC 5.3.99.9), encoded by 1580__SBML_DOT3SBML_DOT__peg_._1819 or 1580__SBML_DOT3SBML_DOT__peg_._906.
- 9'-cis-Neoxanthin <-> 9-cis-Violaxanthin in the cytosol. violaxanthin-neoxanthin isomerase (epoxide-opening) (EC 5.3.99.9), encoded by 1580__SBML_DOT3SBML_DOT__peg_._1819 or 1580__SBML_DOT3SBML_DOT__peg_._906.
Subsystem: Carotenoid biosynthesis

- (Z)-Phenylacetaldehyde oxime <-> H2O + Benzyl cyanide in the cytosol. (Z)-phenylacetaldehyde-oxime hydro-lyase (EC 4.99.1.7), encoded by 1580__SBML_DOT3SBML_DOT__peg_._957.
Subsystem: Cyanoamino acid metabolism

- Isopentenyldiphosphate + Geranylgeranyl diphosphate -> PPi + H+ + pendp in the cytosol. geranylgeranyl-diphosphate:isopentenyl-diphosphate transtransferase (EC 2.5.1.81), encoded by 1580__SBML_DOT3SBML_DOT__peg_._2254.
Subsystem: ophiobolin F biosynthesis

- NADH + H+ + Chloral hydrate <-> H2O + NAD + Trichloroethanol in the cytosol. Trichloroethanol:NAD+ oxidoreductase (EC 1.1.1.1), encoded by 1580__SBML_DOT3SBML_DOT__peg_._107 or 1580__SBML_DOT3SBML_DOT__peg_._1228 or 1580__SBML_DOT3SBML_DOT__peg_._1370 or 1580__SBML_DOT3SBML_DOT__peg_._1569 or 1580__SBML_DOT3SBML_DOT__peg_._1704 or 1580__SBML_DOT3SBML_DOT__peg_._266.
Subsystem: Metabolism of xenobiotics by cytochrome P450

- CMP-N-acetylneuraminate + GM3 <-> CMP + H+ + GD3 in the cytosol. CMP-N-acetylneuraminate:alpha-N-acetylneuraminyl-2,3-beta-D-galactoside alpha-2,8-N-acetylneuraminyltransferase (EC 2.4.99.8), encoded by 1580__SBML_DOT3SBML_DOT__peg_._150.
- H2O + GM1 <-> Galactose + GM2 in the cytosol. D-Galactosyl-N-acetyl-D-galactosaminyl-(N-acetylneuraminyl)-D- galactosyl-D-glucosylceramide galactohydrolase (EC 3.2.1.23), encoded by 1580__SBML_DOT3SBML_DOT__peg_._1245.
Subsystem: Glycosphingolipid biosynthesis - ganglio series

- H2O + H+ + 5'-Deoxy-5-fluorocytidine <-> NH3 + Doxifluridine in the cytosol. 5'-deoxy-5-fluorocytidine aminohydrolase (EC 3.5.4.5), encoded by 1580__SBML_DOT3SBML_DOT__peg_._147.
Subsystem: Drug metabolism - other enzymes

- CO2 + 2-Oxobutyrate <-> H+ + Methyloxaloacetate in the cytosol. methyloxaloacetate carboxy-lyase (2-oxobutanoate-forming) (EC 4.1.1.3), encoded by 1580__SBML_DOT3SBML_DOT__peg_._276.
Subsystem: C5-Branched dibasic acid metabolism

- O2 + 2 p-hydroxyphenylpyruvate <-> 2 CO2 + 2 4-Hydroxyphenylacetate in the cytosol. 4-Hydroxyphenylpyruvate:oxygen oxidoreductase (decarboxylating) (EC 1.2.3.13), encoded by 1580__SBML_DOT3SBML_DOT__peg_._1172.
- NAD + 3,4-Dihydroxyphenylethyleneglycol <-> NADH + H+ + 3,4-Dihydroxymandelaldehyde in the cytosol. 3,4-Dihydroxyphenylethyleneglycol:NAD+ oxidoreductase (EC 1.1.1.1), encoded by 1580__SBML_DOT3SBML_DOT__peg_._107 or 1580__SBML_DOT3SBML_DOT__peg_._1228 or 1580__SBML_DOT3SBML_DOT__peg_._1370 or 1580__SBML_DOT3SBML_DOT__peg_._1569 or 1580__SBML_DOT3SBML_DOT__peg_._1704 or 1580__SBML_DOT3SBML_DOT__peg_._266.
Subsystem: Tyrosine metabolism

- ATP + Sedoheptulose7-phosphate <-> ADP + H+ + Sedoheptulose 1,7-bisphosphate in the cytosol. ATP:Sedoheptulose 7-phosphate 1-phosphotransferase (EC 2.7.1.11), encoded by 1580__SBML_DOT3SBML_DOT__peg_._2176 or 1580__SBML_DOT3SBML_DOT__peg_._640.
Subsystem: sedoheptulose bisphosphate bypass

- NADP + D-glucose-6-phosphate <-> NADPH + H+ + 6-phospho-D-glucono-1-5-lactone in the cytosol. D-glucose-6-phosphate:NADP+ 1-oxidoreductase (EC 1.1.1.363, 1.1.1.49), encoded by 1580__SBML_DOT3SBML_DOT__peg_._1397.
Subsystem: pentose phosphate pathway (oxidative branch) I

- ATP + L-Glutamate + Dihydropteroate -> ADP + Phosphate + H+ + Dihydrofolate in the cytosol. 7,8-dihydropteroate:L-glutamate ligase (ADP-forming) (EC 6.3.2.12, 6.3.2.17), encoded by 1580__SBML_DOT3SBML_DOT__peg_._694 and 1580__SBML_DOT3SBML_DOT__peg_._694.
- ATP + L-Glutamate + Tetrahydrofolate -> ADP + Phosphate + H+ + THF-L-glutamate in the cytosol. Tetrahydrofolate:L-glutamate gamma-ligase (ADP-forming) (EC 6.3.2.17), encoded by 1580__SBML_DOT3SBML_DOT__peg_._694 and 1580__SBML_DOT3SBML_DOT__peg_._694.
Subsystem: Folate biosynthesis

- NAD + CoA + Propanal <-> NADH + H+ + Propionyl-CoA in the cytosol. propanal:NAD+ oxidoreductase (CoA-acylating) (EC 1.2.1.-, 1.2.1.87), encoded by 1580__SBML_DOT3SBML_DOT__peg_._2283.
Subsystem: Xylene degradation

- D-Arabinonate <-> H2O + 2-Dehydro-3-deoxy-D-xylonate in the cytosol. D-Arabinonate hydro-lyase (EC 4.2.1.5), encoded by 1580__SBML_DOT3SBML_DOT__peg_._1204.
Subsystem: superpathway of pentose and pentitol degradation

- UDP-N-acetylglucosamine + Undecaprenylphosphate -> UMP + Undecaprenyl diphospho N-acetyl-glucosamine in the cytosol. UDP-N-acetyl-D-glucosamine:undecaprenyl-phosphate N-acetyl-D-glucosamine phosphotransferase (EC 2.7.8.33), no gene assigned.
Subsystem: enterobacterial common antigen biosynthesis

- 1-4-Dihydroxy-2-naphthoate + Farnesylfarnesylgeraniol -> CO2 + PPi + 2-Demethylmenaquinol 8 in the cytosol. 1,4-dihydroxy-2-naphthoate octaprenyltransferase (EC 2.5.1.74), no gene assigned.
- S-Adenosyl-L-methionine + 2-Demethylmenaquinol 8 -> S-Adenosyl-homocysteine + H+ + Menaquinol 8 in the cytosol. S-adenosylmethione:2-demthylmenaquinole methyltransferase (menaquinone 8) (EC 2.1.1.163), no gene assigned.
Subsystem: superpathway of chorismate metabolism

- H2O + NAD + L-Isoleucine -> NADH + NH3 + H+ + 3MOP in the cytosol. L-Isoleucine:NAD+ oxidoreductase(deaminating) (EC 1.4.1.9), no gene assigned.
Subsystem: Valine, leucine and isoleucine biosynthesis

- S-Adenosyl-homocysteine + H+ + Dimethylglycine -> S-Adenosyl-L-methionine + Sarcosine in the cytosol. S-adenosyl-L-methionine:sarcosine N-methyltransferase (EC 2.1.1.-, 2.1.1.156, 2.1.1.157), no gene assigned.
Subsystem: glycine betaine biosynthesis IV (from glycine)

- H2O + Homocysteine -> NH3 + H+ + 2-Oxobutyrate + H2S in the cytosol. L-homocysteine hydrogen-sulfide-lyase (deaminating; 2-oxobutanoate-forming) (EC 4.4.1.2), no gene assigned.
Subsystem: Sulfur metabolism

- NAD + CoA + 4MOP -> NADH + CO2 + Isovaleryl-CoA in the cytosol. 4-methyl-2-oxopentanoate:NAD+ oxidoreductase (CoA-mehtylpropanoylating) (EC 1.2.1.25), no gene assigned.
Subsystem: L-leucine degradation I

- NAD + CoA + 3MOP -> NADH + CO2 + 2-Methylbutyryl-CoA in the cytosol. (S)-3-methyl-2-oxopentanoate:NAD+ 2-oxidoreductase (CoA-methylbutanoylating) (EC 1.2.1.-, 1.2.1.25), no gene assigned.
Subsystem: L-isoleucine degradation I